Degradation of aromatic compounds - Leclercia adecarboxylata
KEGG pathway lax01220
Organism: Leclercia adecarboxylata (Prokaryotes > Bacteria > Enterobacteria > Leclercia)
Derived from the reference map by orthology, which does not show that the pathway is active here.
Class: Pathway map

Homoprotocatechuate degradation, homoprotocatechuate => 2-oxohept-3-enedioate (module M00533, complete in this genome):
Step 1: 3,4-Dihydroxyphenylacetate => 2-Hydroxy-5-carboxymethylmuconate semialdehyde. 3,4-Dihydroxyphenylacetate + Oxygen <=> 2-Hydroxy-5-carboxymethylmuconate semialdehyde (R03303, EC 1.13.11.15). Catalysed by 3,4-dihydroxyphenylacetate 2,3-dioxygenase: APT61_19315.
Step 2: 2-Hydroxy-5-carboxymethylmuconate semialdehyde => 5-Carboxymethyl-2-hydroxymuconate. 2-Hydroxy-5-carboxymethylmuconate semialdehyde + NAD+ + H2O <=> 5-Carboxymethyl-2-hydroxymuconate + NADH + H+ (R04418, EC 1.2.1.60). Catalysed by 5-carboxymethyl-2-hydroxymuconic-semialdehyde dehydrogenase: APT61_19310.
Step 3: 5-Carboxymethyl-2-hydroxymuconate <=> 5-Carboxy-2-oxohept-3-enedioate (R04379, EC 5.3.3.10). Catalysed by 5-carboxymethyl-2-hydroxymuconate isomerase: APT61_19320.
Step 4: 5-Carboxy-2-oxohept-3-enedioate => 2-Hydroxyhepta-2,4-dienedioate. 5-Carboxy-2-oxohept-3-enedioate <=> 2-Hydroxyhepta-2,4-dienedioate + CO2 (R04380, EC 4.1.1.68). Catalysed by 5-oxopent-3-ene-1,2,5-tricarboxylate decarboxylase / 2-hydroxyhepta-2,4-diene-1,7-dioate isomerase: APT61_19305.
Step 5: 2-Hydroxyhepta-2,4-dienedioate => 2-Oxohept-3-enedioate. 2-Oxohept-3-enedioate <=> 2-Hydroxyhepta-2,4-dienedioate (R04134, EC 5.3.3.-). Catalysed by 5-oxopent-3-ene-1,2,5-tricarboxylate decarboxylase / 2-hydroxyhepta-2,4-diene-1,7-dioate isomerase: APT61_19305.

Catechol ortho-cleavage, catechol => 3-oxoadipate (module M00568, complete in this genome):
Step 1: Catechol => cis,cis-Muconate. Catechol + Oxygen <=> cis,cis-Muconate (R00817, EC 1.13.11.1). Catalysed by catechol 1,2-dioxygenase: APT61_09070.
Step 2: cis,cis-Muconate <=> (S)-5-Oxo-2,5-dihydrofuran-2-acetate (R06989, EC 5.5.1.1). Catalysed by muconate cycloisomerase: APT61_09060.
Step 3: (S)-5-Oxo-2,5-dihydrofuran-2-acetate <=> 2-Oxo-2,3-dihydrofuran-5-acetate (R06990, EC 5.3.3.4). Catalysed by muconolactone D-isomerase: APT61_09065.
Step 4: 2-Oxo-2,3-dihydrofuran-5-acetate => 3-Oxoadipate. 2-Oxo-2,3-dihydrofuran-5-acetate + H2O <=> 3-Oxoadipate (R02991, EC 3.1.1.24). Catalysed by 3-oxoadipate enol-lactonase: APT61_09055.

Further reactions:
2-Hydroxymuconate <=> gamma-Oxalocrotonate (R03966, EC 5.3.2.6). Catalysed by 4-oxalocrotonate tautomerase: APT61_10870.
Acetaldehyde => Acetyl-CoA. Acetaldehyde + CoA + NAD+ <=> Acetyl-CoA + NADH + H+ (R00228, EC 1.2.1.10). Catalysed by acetaldehyde dehydrogenase / alcohol dehydrogenase: APT61_09390.
2-Hydroxy-5-methyl-cis,cis-muconate <=> 2-Oxo-5-methyl-cis-muconate (R05389, EC 5.3.2.6). Catalysed by 4-oxalocrotonate tautomerase: APT61_10870.
4-Methylcatechol => 3-Methyl-cis,cis-hexadienedioate. 4-Methylcatechol + Oxygen <=> 3-Methyl-cis,cis-hexadienedioate (R05299, EC 1.13.11.1). Catalysed by catechol 1,2-dioxygenase: APT61_09070.
3-Methyl-cis,cis-hexadienedioate <=> 3-Methylmuconolactone (R09229, EC 5.5.1.1). Catalysed by muconate cycloisomerase: APT61_09060.
2-Carboxy-2,5-dihydro-5-oxofuran-2-acetate => 2-Oxo-2,3-dihydrofuran-5-acetate. 2-Carboxy-2,5-dihydro-5-oxofuran-2-acetate <=> 2-Oxo-2,3-dihydrofuran-5-acetate + CO2 (R03470, EC 4.1.1.44). Catalysed by 4-carboxymuconolactone decarboxylase: APT61_14475.
Phenol => 4-Hydroxybenzoate. 4-Hydroxybenzoate <=> Phenol + CO2 (R01238, EC 4.1.1.61). Catalysed by flavin prenyltransferase: APT61_06720, APT61_17835.
4-Hydroxyphenylacetate => 3,4-Dihydroxyphenylacetate. 4-Hydroxyphenylacetate + Oxygen + NADH + H+ <=> 3,4-Dihydroxyphenylacetate + NAD+ + H2O (R02698, EC 1.14.14.9). Catalysed by 4-hydroxyphenylacetate 3-monooxygenase: APT61_19365; flavin reductase (NADH): hpaC (APT61_19370).
1-Hydroxymethylnaphthalene => 1-Naphthaldehyde. 1-Hydroxymethylnaphthalene + NAD+ <=> 1-Naphthaldehyde + NADH + H+ (R06917, EC 1.1.1.1). Catalysed by S-(hydroxymethyl)glutathione dehydrogenase / alcohol dehydrogenase: APT61_10500; acetaldehyde dehydrogenase / alcohol dehydrogenase: APT61_09390; alcohol dehydrogenase, propanol-preferring: adhP (APT61_11170); alcohol dehydrogenase: APT61_00400.
(2-Naphthyl)methanol => 2-Naphthaldehyde. (2-Naphthyl)methanol + NAD+ <=> 2-Naphthaldehyde + NADH + H+ (R06927, EC 1.1.1.1). Catalysed by S-(hydroxymethyl)glutathione dehydrogenase / alcohol dehydrogenase: APT61_10500; acetaldehyde dehydrogenase / alcohol dehydrogenase: APT61_09390; alcohol dehydrogenase, propanol-preferring: adhP; alcohol dehydrogenase: APT61_00400.

Modules complete in this genome:
Homoprotocatechuate degradation, homoprotocatechuate => 2-oxohept-3-enedioate (M00533)
Catechol ortho-cleavage, catechol => 3-oxoadipate (M00568)
